One subsystem of Path2Models BMID000000141599, a genome-scale metabolic model of Ailuropoda melanoleuca: 1 reaction and 5 genes.
The model assigns no subsystems; reactions are grouped by the KEGG pathway of their KEGG reaction, so a group may be only a fragment of its pathway. Arrows are two-way because the pipeline did not curate directions.

- H(+) + beta-D-glucose 6-phosphate(2-) + ADP ⇌ ATP + D-glucopyranose in the intracellular. ATP:D-glucose 6-phosphotransferase (EC 2.7.1.1, 2.7.1.2), encoded by HK2 or HKDC1 or HK3 or HK1 or GCK. KEGG R00299.

Genes: HK2, HKDC1, HK3, HK1, GCK

Subsystem: Butirosin and neomycin biosynthesis